One subsystem of AGORA2 Escherichia coli EC302 04, a genome-scale metabolic model of Escherichia coli EC302 04, version 2.01: 23 reactions and 22 genes.

reaction | equation | compartment | EC | gene rule | PMID
Carbamoyl-Phosphate Synthase (Glutamine-Hydrolysing) | 2 ATP + L-glutamine + H2O + Bicarbonate => 2 ADP + Carbamoyl phosphate + L-glutamate + 2 H+ + phosphate | cytosol | 6.3.5.5 | 1230480.3.805_1.peg or 1230480.3.806_4.peg | -
aspartate carbamoyltransferase | L-aspartate + Carbamoyl phosphate => N-Carbamoyl-L-aspartate + H+ + phosphate | cytosol | 2.1.3.2 | 1230480.3.4368_5.peg | -
Dihydroorotase | (S)-dihydroorotate + H2O <=> N-Carbamoyl-L-aspartate + H+ | cytosol | 3.5.2.3 | 1230480.3.3088_6.peg | -
CTP Synthase (Glutamine) | ATP + L-glutamine + H2O + UTP => ADP + CTP + L-glutamate + 2 H+ + phosphate | cytosol | 6.3.4.2 | 1230480.3.2717_19.peg | -
dihydoorotic acid dehydrogenase (quinone8) | (S)-dihydroorotate + Ubiquinone-8 => Orotate + Ubiquinol-8 | cytosol | 1.3.5.2 | 1230480.3.4312_7.peg | -
Orotidine-5-phosphate pyrophosphate phosphoribosyltransferase | Orotate + 5-Phospho-alpha-D-ribose 1-diphosphate => Orotidine 5-phosphate + Diphosphate | cytosol | 2.4.2.10 | 1230480.3.985_13.peg | -
Orotidine-5-Phosphate Decarboxylase | H+ + Orotidine 5-phosphate => CO2 + UMP | cytosol | 4.1.1.23 | 1230480.3.2232_14.peg | -
dihydroorotic acid (menaquinone-8) | (S)-dihydroorotate + Menaquinone 8 => Menaquinol 8 + Orotate | cytosol | 1.3.5.2 | 1230480.3.4312_7.peg | -
Uridine Kinase (ATP:Uridine) | ATP + Uridine => ADP + H+ + UMP | cytosol | 2.7.1.213, 2.7.1.48 | C381_RS01770 or WP_001295424.1 or (WP_000808358.1 or C381_RS13915) | -
cytidine kinase (dCTP:Cytidine) | Cytidine + dCTP => CMP + dCDP + H+ | cytosol | 2.7.1.48 | C381_RS01770 or (C381_RS13915 or WP_000808358.1) | -
cytidine kinase (dUTP:Cytidine) | Cytidine + dUTP => CMP + dUDP + H+ | cytosol | 2.7.1.48 | C381_RS01770 or (C381_RS13915 or WP_000808358.1) | -
cytidine kinase (dATP:Cytidine) | Cytidine + dATP => CMP + dADP + H+ | cytosol | 2.7.1.48 | C381_RS01770 or (WP_000808358.1 or C381_RS13915) | -
cytidine kinase (dGTP:Cytidine) | Cytidine + dGTP => CMP + dGDP + H+ | cytosol | 2.7.1.48 | C381_RS01770 or (WP_000808358.1 or C381_RS13915) | -
cytidine kinase (dTTP:Cytidine) | Cytidine + dTTP => CMP + dTDP + H+ | cytosol | 2.7.1.48 | C381_RS01770 or (WP_000808358.1 or C381_RS13915) | -
uridine kinase (GTP:Uridine) | GTP + Uridine => GDP + H+ + UMP | cytosol | 2.7.1.48 | C381_RS01770 or WP_001295424.1 or (WP_000808358.1 or C381_RS13915) | -
uridine kinase (ITP:Uridine) | ITP(3-) + Uridine => H+ + IDP(3-) + UMP | cytosol | 2.7.1.48 | C381_RS01770 or WP_001295424.1 or (C381_RS13915 or WP_000808358.1) | -
uridine kinase (UTP:Uridine) | Uridine + UTP => H+ + UDP + UMP | cytosol | 2.7.1.48 | C381_RS01770 or (WP_000808358.1 or C381_RS13915) | -
uridine kinase (dCTP:Uridine) | dCTP + Uridine => dCDP + H+ + UMP | cytosol | 2.7.1.48 | C381_RS01770 or (C381_RS13915 or WP_000808358.1) | -
uridine kinase (dUTP:Uridine) | dUTP + Uridine => dUDP + H+ + UMP | cytosol | 2.7.1.48 | C381_RS01770 or (WP_000808358.1 or C381_RS13915) | -
uridine kinase (dATP:Uridine) | dATP + Uridine => dADP + H+ + UMP | cytosol | 2.7.1.48 | C381_RS01770 or (WP_000808358.1 or C381_RS13915) | -
uridine kinase (dGTP:Uridine) | dGTP + Uridine => dGDP + H+ + UMP | cytosol | 2.7.1.48 | C381_RS01770 or (WP_000808358.1 or C381_RS13915) | -
uridine kinase (dTTP:Uridine) | dTTP + Uridine => dTDP + H+ + UMP | cytosol | 2.7.1.48 | C381_RS01770 or (WP_000808358.1 or C381_RS13915) | -
yUMP synthetase | alpha-D-Ribose 5-phosphate + uracil <=> H2O + Pseudouridine 5-phosphate | cytosol | 4.2.1.70 | (C381_RS12835 and C381_RS07005) or (C381_RS15265 and (C381_RS23025 or WP_000079109.1) and C381_RS11445 and C381_RS02355 and C381_RS03895 and (C381_RS15515 or WP_000846342.1)) | -

Subsystem: Pyrimidine synthesis